Pathway: Oxidative phosphorylation - Streptococcus mutans UA159 (serotype c)
KEGG pathway smu00190
Organism: Streptococcus mutans UA159 (serotype c) (Prokaryotes > Bacteria > Bacilli > Streptococcus)
Projected from a reference pathway through KEGG orthologs, so not all of it need apply to this organism.
Class: Metabolism > Energy metabolism

[Genes]
  atpG (SMU_1533): F-type H+-transporting ATPase subunit a [K02108]
  atpF (SMU_1532): F-type H+-transporting ATPase subunit b [K02109]
  atpH (SMU_1534): F-type H+-transporting ATPase subunit c [K02110]
  atpD (SMU_1530): FoF1 membrane-bound proton-translocating ATPase, alpha subunit [K02111; EC 7.1.2.2, 7.2.2.1]
  atpB (SMU_1528): FoF1 membrane-bound proton-translocating ATPase, beta subunit [K02112; EC 7.1.2.2, 7.2.2.1]
  atpE (SMU_1531): F-type H+-transporting ATPase subunit delta [K02113]
  atpA (SMU_1527): F-type H+-transporting ATPase subunit epsilon [K02114]
  atpC (SMU_1529): F-type H+-transporting ATPase subunit gamma [K02115]
  ppaC (SMU_1687): putative manganese-dependent inorganic pyrophosphatase [K15986; EC 3.6.1.1]

[Modules complete in this genome]
  F-type ATPase, prokaryotes and chloroplasts (M00157)
